1203593.0 (lanl/friendlyNets): genome-scale metabolic model of Veillonella sp. HPA0037
File 1203593.0.xml in the GitHub repository lanl/friendlyNets.

The model has 926 reactions, 921 metabolites and 593 genes. Metabolites by compartment: cytosol 843, extracellular space 78.
The model file names no subsystems; reactions are grouped by the subsystem or pathway that their identifiers have in BiGG, VMH, KEGG or MetaCyc, so a group may be only a fragment of its pathway.

Subsystems (reactions, genes):
- Reactions with no subsystem: 164, 152
- Transport: 93, 82
- Exchange and demand reactions: 81, 0
- Purine metabolism: 55, 36
- Porphyrin and chlorophyll metabolism: 42, 36
- Pyrimidine metabolism: 41, 28
- Fatty acid biosynthesis: 24, 8
- Cysteine and methionine metabolism: 21, 17
- Phenylalanine, tyrosine and tryptophan biosynthesis: 18, 15
- Lipopolysaccharide biosynthesis: 18, 17
- Arginine and proline metabolism: 16, 15
- Alanine, aspartate and glutamate metabolism: 15, 14
- Lysine biosynthesis: 14, 8
- Folate biosynthesis: 13, 9
- Glycolysis / Gluconeogenesis: 13, 16
- Glycine, serine and threonine metabolism: 13, 15
- Nicotinate and nicotinamide metabolism: 13, 10
- Ubiquinone and other terpenoid-quinone biosynthesis: 12, 9
- Pantothenate and CoA biosynthesis: 11, 7
- Riboflavin metabolism: 11, 5
- Terpenoid backbone biosynthesis: 11, 7
- Pentose phosphate pathway: 11, 11
- Histidine metabolism: 10, 10
- One carbon pool by folate: 10, 8
- Valine, leucine and isoleucine biosynthesis: 10, 10
- Amino sugar and nucleotide sugar metabolism: 10, 8
- Thiamine metabolism: 9, 4
- Biotin metabolism: 7, 5
- Peptidoglycan biosynthesis: 6, 4
- Fatty acid elongation: 6, 1
- Valine, leucine and isoleucine degradation: 6, 6
- Pyruvate metabolism: 6, 7
- biotin biosynthesis I: 6, 4
- Nitrogen metabolism: 5, 4
- Galactose metabolism: 5, 4
- superpathway of chorismate metabolism: 4, 4
- Methane metabolism: 4, 3
- Citrate cycle (TCA cycle): 4, 10
- Propanoate metabolism: 4, 5
- Sulfur metabolism: 4, 3
- Vitamin B6 metabolism: 4, 2
- Pentose and glucuronate interconversions: 3, 3
- Phenylalanine metabolism: 3, 4
- Fructose and mannose metabolism: 3, 2
- Glycerophospholipid metabolism: 3, 1
- Carbon fixation in photosynthetic organisms: 3, 4
- D-Alanine metabolism: 3, 3
- D-Glutamine and D-glutamate metabolism: 3, 3
- molybdenum cofactor biosynthesis: 3, 4
- ubiquinol-8 biosynthesis (eukaryotic): 3, 0
- glycine biosynthesis II: 3, 0
- Lipid A-core biosynthesis (E. coli K-12): 2, 2
- Taurine and hypotaurine metabolism: 2, 2
- Glyoxylate and dicarboxylate metabolism: 2, 6
- ATP biosynthesis: 2, 8
- adenosylcobalamin biosynthesis II (aerobic): 2, 1
- beta-Alanine metabolism: 2, 2
- long-chain fatty acid activation: 2, 1
- Glycerolipid metabolism: 2, 2
- Tryptophan metabolism: 2, 1
- bis(guanylyl molybdenum cofactor) biosynthesis: 2, 1
- L-methionine biosynthesis I: 2, 0
- sulfide oxidation III (persulfide dioxygenase): 2, 0
- 2-aminoethylphosphonate degradation III: 2, 0
- Biosynthesis of siderophore group nonribosomal peptides: 1, 1
- superpathway of (Kdo)2-lipid A biosynthesis: 1, 1
- (aminomethyl)phosphonate degradation: 1, 1
- Streptomycin biosynthesis: 1, 1
- Fatty Acid Degradation: 1, 1
- poly(ribitol phosphate) wall teichoic acid biosynthesis I (B. subtilis): 1, 1
- L-lysine biosynthesis I: 1, 1
- Aminobenzoate degradation: 1, 1
- superoxide radicals degradation: 1, 1
- Aminoacyl-tRNA biosynthesis: 1, 1
- rubber biosynthesis: 1, 1
- glycerol degradation V: 1, 1
- Glutathione metabolism: 1, 2
- Tyrosine metabolism: 1, 1
- Butanoate metabolism: 1, 1
- ophiobolin F biosynthesis: 1, 1
- enterobacterial common antigen biosynthesis: 1, 1
- phenylmercury acetate degradation: 1, 1
- aerobic respiration I (cytochrome c): 1, 3
- Selenocompound metabolism: 1, 1
- Benzoate degradation: 1, 1
- L-methionine salvage from L-homocysteine: 1, 1
- pyruvate to cytochrome bo oxidase electron transfer: 1, 1
- Styrene degradation: 1, 1
- L-ascorbate degradation I (bacterial, anaerobic): 1, 1
- 9-decynoate biosynthesis: 1, 1
- sedoheptulose bisphosphate bypass: 1, 1
- thiamine diphosphate biosynthesis I (E. coli): 1, 1
- cytidylyl molybdenum cofactor biosynthesis: 1, 1
- biotin biosynthesis II: 1, 1
- guanylyl molybdenum cofactor biosynthesis: 1, 1
- reductive acetyl coenzyme A pathway I (homoacetogenic bacteria): 1, 1
- S-methyl-5'-thioadenosine degradation III: 1, 1
- methylerythritol phosphate pathway I: 1, 1
- Lysine degradation: 1, 0
- L-lysine degradation VII: 1, 0
- pyridoxal 5'-phosphate biosynthesis II: 1, 0
- mixed acid fermentation: 1, 0
- L-cysteine degradation II: 1, 0
- sulfur oxidation II (Fe+3-dependent): 1, 0

Biomass reaction biomass: 0.00309563 glycerol teichoic acid (n=45), linked, unsubstituted + 0.0251172 Phosphatidylglycerol dioctadecanoyl + 0.00719528 Sulfate + 0.00309563 Stearoyllipoteichoic acid (n=24), linked, glucose substituted + 0.0251172 Stearoylcardiolipin (B. subtilis) + 0.00309563 glycerol teichoic acid (n=45), linked, D-ala substituted + 0.00309563 tcam + 0.00719528 Ca2+ + 0.00309563 Stearoyllipoteichoic acid (n=24), linked, D-alanine substituted + 0.00309563 glycerol teichoic acid (n=45), linked, glucose substituted + 0.00719528 2-Demethylmenaquinone 8 + 0.0116907 dGTP + 0.00719528 S-Adenosyl-L-methionine + 0.409331 Glycine + 0.176189 L-Phenylalanine + RNA transcription + Protein biosynthesis + 0.00719528 Siroheme + 0.161028 L-Proline + 0.00719528 Calomide + 0.00719528 Mn2+ + 0.00719528 Tetrahydrofolate + 0.00719528 FAD + 0.0544956 L-Tryptophan + 0.0151845 TTP + 0.0424026 GTP + 0.11104 L-Tyrosine + 0.186842 L-Threonine + 0.00309563 Stearoyllipoteichoic acid (n=24), linked, unsubstituted + 0.267561 L-Alanine + 0.0261242 CTP + 0.261005 L-Glutamine + 0.0251172 phosphatidylethanolamine dioctadecanoyl + 41.2914 ATP + 0.00719528 NADP + 0.056954 L-Cysteine + 0.00719528 Fe2+ + 0.00719528 BIOT + 0.193398 L-Arginine + 0.00719528 Heme + 0.00719528 Putrescine + 0.34746 L-Leucine + 0.00719528 UDP-N-acetylglucosamine + 0.00719528 CoA + 0.00719528 ACP + 0.00719528 Spermidine + 0.00309563 Stearoyllipoteichoic acid (n=24), linked, N-acetyl-D-glucosamine + 0.148326 L-Aspartate + 0.00719528 TPP + 0.00719528 Mg + 0.00309563 Bactoprenyl diphosphate + 0.00719528 NAD + DNA replication + 0.261005 L-Glutamate + 0.00309563 Peptidoglycan polymer (n subunits) + 0.0151845 dATP + 0.00719528 FMN + 0.00719528 K+ + 0.216753 L-Serine + 0.00719528 GSH + 0.00719528 Zn2+ + 0.00719528 Menaquinone 8 + 0.307716 L-Valine + 0.148326 L-Asparagine + 41.257 H+ + 0.0819482 L-Histidine + 0.113498 L-Methionine + 0.00719528 Cl- + 0.0116907 dCTP + 0.00719528 Riboflavin + 0.270429 L-Isoleucine + 0.0282247 UTP + 0.00719528 5-Methyltetrahydrofolate + 0.00719528 fe3 + 0.323695 L-Lysine + 0.00719528 10-Formyltetrahydrofolate + 0.00719528 Ubiquinone-8 + 0.00719528 Co2+ + 0.00719528 Cu2+ + 0.00719528 Pyridoxal phosphate => Biomass + 0.00719528 Cobinamide + 41.2498 Phosphate + 0.00719528 apo-ACP + 0.00719528 Dimethylbenzimidazole + 41.257 ADP + 0.0123825 Peptidoglycan polymer (n-1 subunits) + 45.354 H2O + 0.184897 PPi